Lipopolysaccharide biosynthesis - Rickettsia endosymbiont of Culicoides impunctatus
KEGG pathway rem00540
Organism: Rickettsia endosymbiont of Culicoides impunctatus (Prokaryotes > Bacteria > Alphaproteobacteria > Rickettsia)
Derived from the reference map by orthology, which does not show that the pathway is active here.
Only part of this genome's gene assignments is listed here.
Class: Metabolism > Glycan biosynthesis and metabolism

Lipopolysaccharide (LPS) is the major component of the outer membrane of Gram-negative bacteria consisting of three domains: a hydrophobic anchor called lipid A, a non-repeating core oligosaccharide (OS) and a repetitive glycan polymer called O-antigen or O-polysaccharide (O-PS). The enzymes for the biosynthesis of lipid A are well conserved among Gram-negative bacterial species. The core OS connecting lipid A with O-antigen is divided into inner and outer parts. Five core types, K-12 and R1-R4, are identified in Escherichia coli, with the common inner part composed of Kdo (ketodeoxyoctulosonic acid) and Hep (heptose) residues and the outer part made of various sugar residues. O-antigen is the most variable part used for serotyping of pathogenic Escherichia coli, where about 170 types are known. All three domains are involved in toxicity, pathogenicity, antimicrobial resistance and other activities.

KDO2-lipid A biosynthesis, Raetz pathway, LpxL-LpxM type (module M00060, partly present):
(1) UDP-N-acetyl-alpha-D-glucosamine => UDP-3-O-(3-hydroxytetradecanoyl)-N-acetylglucosamine. (3R)-3-Hydroxytetradecanoyl-[acyl-carrier protein] + UDP-N-acetyl-alpha-D-glucosamine <=> Acyl-carrier protein + UDP-3-O-(3-hydroxytetradecanoyl)-N-acetylglucosamine (R04567, EC 2.3.1.129). Catalysed by UDP-N-acetylglucosamine acyltransferase: lpxA (LF885_03265).
(2) UDP-3-O-(3-hydroxytetradecanoyl)-N-acetylglucosamine => UDP-3-O-(3-hydroxytetradecanoyl)-D-glucosamine. UDP-3-O-(3-hydroxytetradecanoyl)-N-acetylglucosamine + H2O <=> UDP-3-O-(3-hydroxytetradecanoyl)-D-glucosamine + Acetate (R04587, EC 3.5.1.108). Catalysed by UDP-3-O-[3-hydroxymyristoyl] N-acetylglucosamine deacetylase: lpxC (LF885_03515).
(3) UDP-3-O-(3-hydroxytetradecanoyl)-D-glucosamine => UDP-2,3-bis(3-hydroxytetradecanoyl)glucosamine. UDP-3-O-(3-hydroxytetradecanoyl)-D-glucosamine + (3R)-3-Hydroxytetradecanoyl-[acyl-carrier protein] <=> UDP-2,3-bis(3-hydroxytetradecanoyl)glucosamine + Acyl-carrier protein (R04550, EC 2.3.1.191). Catalysed by UDP-3-O-[3-hydroxymyristoyl] glucosamine N-acyltransferase: lpxD (LF885_03275).
(4) UDP-2,3-bis(3-hydroxytetradecanoyl)glucosamine => Lipid X. UDP-2,3-bis(3-hydroxytetradecanoyl)glucosamine + H2O <=> UMP + Lipid X (R04549, EC 3.6.1.54). Catalysed by UDP-2,3-diacylglucosamine hydrolase: lpxI (LF885_03260).
(5) UDP-2,3-bis(3-hydroxytetradecanoyl)glucosamine + Lipid X => Lipid A disaccharide. UDP-2,3-bis(3-hydroxytetradecanoyl)glucosamine + Lipid X <=> UDP + Lipid A disaccharide (R04606, EC 2.4.1.182). Catalysed by lipid-A-disaccharide synthase: lpxB (LF885_02390).
(6) Lipid A disaccharide => 2,3,2'3'-Tetrakis(3-hydroxytetradecanoyl)-D-glucosaminyl-1,6-beta-D-glucosamine 1,4'-bisphosphate. ATP + Lipid A disaccharide <=> ADP + 2,3,2'3'-Tetrakis(3-hydroxytetradecanoyl)-D-glucosaminyl-1,6-beta-D-glucosamine 1,4'-bisphosphate (R04657, EC 2.7.1.130). Catalysed by tetraacyldisaccharide 4'-kinase: lpxK (LF885_01675).
(7) 2,3,2'3'-Tetrakis(3-hydroxytetradecanoyl)-D-glucosaminyl-1,6-beta-D-glucosamine 1,4'-bisphosphate => 3-Deoxy-D-manno-octulosonyl-lipid IV(A). 2,3,2'3'-Tetrakis(3-hydroxytetradecanoyl)-D-glucosaminyl-1,6-beta-D-glucosamine 1,4'-bisphosphate + CMP-3-deoxy-D-manno-octulosonate <=> 3-Deoxy-D-manno-octulosonyl-lipid IV(A) + CMP (R04658, EC 2.4.99.12). Catalysed by 3-deoxy-D-manno-octulosonic-acid transferase: waaA (LF885_06560).
(8) 3-Deoxy-D-manno-octulosonyl-lipid IV(A) => KDO2-lipid IVA. 3-Deoxy-D-manno-octulosonyl-lipid IV(A) + CMP-3-deoxy-D-manno-octulosonate <=> KDO2-lipid IVA + CMP (R05074, EC 2.4.99.13). Catalysed by 3-deoxy-D-manno-octulosonic-acid transferase: waaA.
(9) KDO2-lipid IVA => Lauroyl-KDO2-lipid IV(A). Reaction R05146.
(10) Lauroyl-KDO2-lipid IV(A) => KDO2-lipid A. Reaction R05075.

Further reactions:
3-Deoxy-D-manno-octulosonyl-lipid IV(A) + CMP-3-deoxy-D-manno-octulosonate <=> Di[3-deoxy-D-manno-octulosonyl]-lipid IV(A) + CMP (R06285, EC 2.4.99.13). Catalysed by 3-deoxy-D-manno-octulosonic-acid transferase: waaA.
